# Nitrogen cycle - Burkholderia sp. CCGE1003
KEGG pathway bgf01310
Organism: Burkholderia sp. CCGE1003 (Prokaryotes > Bacteria > Betaproteobacteria > Burkholderia)
Genes are placed on KEGG's reference pathway by orthology. The organism may not use every step.
Class: Pathway map

Dissimilatory nitrate reduction, nitrate => ammonia (module M00530, complete in this genome)
1) Nitrate => Nitrite. Nitrite + Acceptor + H2O <=> Nitrate + Reduced acceptor (R00798, EC 1.7.99.-). Catalysed by nitrate reductase / nitrite oxidoreductase, alpha subunit: BC1003_4846; nitrate reductase / nitrite oxidoreductase, beta subunit: BC1003_4845; assimilatory nitrate reductase catalytic subunit: BC1003_1357; nitrate reductase gamma subunit: BC1003_4843. Alternatively: Nitrate + Hydroquinone <=> Nitrite + Quinone + H2O (R09497, EC 1.7.5.1). Catalysed by nitrate reductase / nitrite oxidoreductase, alpha subunit: BC1003_4846; nitrate reductase / nitrite oxidoreductase, beta subunit: BC1003_4845; nitrate reductase gamma subunit: BC1003_4843.
2) Nitrite => Ammonia. Ammonia + 3 NAD+ + 2 H2O <=> Nitrite + 3 NADH + 3 H+ (R00787, EC 1.7.1.15, 1.7.1.4). Catalysed by nitrite reductase (NADH) large subunit: BC1003_1354, BC1003_1693; nitrite reductase (NADH) small subunit: BC1003_1355, BC1003_1694; nitrite reductase [NAD(P)H] large subunit: BC1003_1356.

Modules complete in this genome
Dissimilatory nitrate reduction, nitrate => ammonia (M00530)
